2702.435 (emmamglass/bacterialvaginosis_interactions): Lysine biosynthesis
Organism: Gardnerella vaginalis
3 reactions and 6 genes.
The model file names no subsystems; reactions are grouped by the subsystem or pathway that their identifiers have in BiGG, VMH, KEGG or MetaCyc, so a group may be only a fragment of its pathway.
The model names genes by KEGG entries, such as smur:BWP33_05770. These are probably homologs, not this organism's own genes.

1. Udp-N-Acetylmuramoyl-L-Alanyl-D-Glutamate:(L)-Meso-2,6-Diaminoheptanedioate Gamma-Ligase (Adp-Forming) (rxn02011_c), EC 6.3.2.13
   meso-2,6-Diaminopimelate + ATP + UDP-N-acetylmuramoyl-L-alanyl-D-glutamate => UDP-N-acetylmuramoyl-L-alanyl-D-gamma-glutamyl-meso-2-6-diaminopimelate + ADP + Phosphate + H+  (cytosol)
   Genes: smur:BWP33_05770 or bad:BAD_1085 or sanw:G7063_06460

2. UDP-N-acetylmuramoyl-L-alanyl-D-glutamyl-meso-2,6-diaminopimeloyl-D-alanyl-D-alanine synthetase (rxn13914_c), EC 6.3.2.10, 6.3.2.15
   Ala-Ala + UDP-N-acetylmuramoyl-L-alanyl-D-gamma-glutamyl-meso-2-6-diaminopimelate + ATP <=> ADP + Phosphate + H+ + UDP-N-acetylmuramoyl-L-alanyl-D-glutamyl-6-carboxy-L-lysyl-D-alanyl- D-alanine  (cytosol)
   Genes: gvh:HMPREF9231_1087 or slac:SKTS_14590

3. N-Succinyl-LL-2,6-diaminoheptanedioate amidohydrolase (rxn01973_c), EC 3.5.1.18
   N-Succinyl-L-2,6-diaminopimelate + H2O <=> LL-2,6-Diaminopimelate + Succinate  (cytosol)
   Genes: sgo:SGO_0459

Genes: gvh:HMPREF9231_1087, slac:SKTS_14590, smur:BWP33_05770, bad:BAD_1085, sanw:G7063_06460, sgo:SGO_0459